di-trans,poly-cis-undecaprenyl phosphate biosynthesis in an organism or community that the file does not name
Subsystem of Mada85 (Talon-Jost/SynCom), a genome-scale metabolic model of an organism or community that the file does not name. It holds 9 reactions and 2 genes.

- 7 Isopentenyldiphosphate + trans,trans,cis-Geranylgeranyl diphosphate => 7 PPi + 7 H+ + Bactoprenyl diphosphate in the cytosol. (2E,6E)-farnesyl-diphosphate:isopentenyl-diphosphate cistransferase (adding 8 isopentenyl units) (EC 2.5.1.31), encoded by gnl_DSMZ_unitig_0_quiver_consensus_1985819_1985022.
- H2O + Bactoprenyl diphosphate => Phosphate + 2 H+ + Undecaprenylphosphate in the cytosol. Undecaprenyl-diphosphate phosphohydrolase (EC 3.6.1.27), encoded by gnl_DSMZ_unitig_0_quiver_consensus_2133717_2132887.
- H+ + Isopentenyldiphosphate + trans,trans,cis-Geranylgeranyl diphosphate => PPi + ditrans,dicis-Pentaprenyl diphosphate in the cytosol. trans,trans,cis-geranylgeranyl-diphosphate:isopentenyl-diphosphate (EC 2.5.1.31), encoded by gnl_DSMZ_unitig_0_quiver_consensus_1985819_1985022.
- Isopentenyldiphosphate + ditrans,dicis-Pentaprenyl diphosphate => PPi + H+ + ditrans,tricis-Hexaprenyl diphosphate in the cytosol. ditrans,dicis-pentaprenyl-diphosphate:isopentenyl-diphosphate (EC 2.5.1.31), encoded by gnl_DSMZ_unitig_0_quiver_consensus_1985819_1985022.
- Isopentenyldiphosphate + ditrans,tricis-Hexaprenyl diphosphate => PPi + H+ + ditrans,tetracis-Heptaprenyl diphosphate in the cytosol. ditrans,tricis-hexaprenyl-diphosphate:isopentenyl-diphosphate (EC 2.5.1.31), encoded by gnl_DSMZ_unitig_0_quiver_consensus_1985819_1985022.
- Isopentenyldiphosphate + ditrans,tetracis-Heptaprenyl diphosphate => PPi + H+ + ditrans,pentacis-Octaprenyl diphosphate in the cytosol. ditrans,tetracis-heptaprenyl-diphosphate:isopentenyl-diphosphate (EC 2.5.1.31), encoded by gnl_DSMZ_unitig_0_quiver_consensus_1985819_1985022.
- Isopentenyldiphosphate + ditrans,pentacis-Octaprenyl diphosphate => PPi + H+ + ditrans,hexacis-Nonaprenyl diphosphate in the cytosol. ditrans,pentacis-octaprenyl-diphosphate:isopentenyl-diphosphate (EC 2.5.1.31), encoded by gnl_DSMZ_unitig_0_quiver_consensus_1985819_1985022.
- Isopentenyldiphosphate + ditrans,hexacis-Nonaprenyl diphosphate => PPi + 3 H+ + all trans Decaprenyl diphosphate in the cytosol. ditrans,hexacis-nonaprenyl-diphosphate:isopentenyl-diphosphate (EC 2.5.1.31), encoded by gnl_DSMZ_unitig_0_quiver_consensus_1985819_1985022.
- Isopentenyldiphosphate + all trans Decaprenyl diphosphate => PPi + H+ + Bactoprenyl diphosphate in the cytosol. Di-trans-poly-cis-decaprenylcistransferase (EC 2.5.1.31), encoded by gnl_DSMZ_unitig_0_quiver_consensus_1985819_1985022.